One subsystem of SRR9205642.asm1 (Gibbons-Lab/2021_microbiome_course_data), a genome-scale metabolic model of an organism or community that the file does not name: 40 reactions and 16 genes.
The model file names no subsystems; reactions are grouped by the subsystem or pathway that their identifiers have in BiGG, VMH, KEGG or MetaCyc, so a group may be only a fragment of its pathway.

1. Adenylate kinase (Inorganic triphosphate), EC 2.7.4.3
   AMP + Inorganic triphosphate ⇌ ADP + Diphosphate  (cytosol)
   Genes: k141_21_103

2. Adenylate kinase (Inorganic triphosphate)
   AMP + Inorganic triphosphate ⇌ ADP + Diphosphate  (cytosol)
   Genes: k141_21_103

3. NCAIR synthetase and NCAIR mutase
   5-amino-1-(5-phospho-D-ribosyl)imidazole + ATP + Bicarbonate → 5-amino-1-(5-phospho-D-ribosyl)imidazole-4-carboxylate + ADP + H+ + Phosphate  (cytosol)
   Genes: k141_2_30

4. Aspartate carbamoyltransferase
   L-Aspartate + Carbamoyl phosphate → N-Carbamoyl-L-aspartate + H+ + Phosphate  (cytosol)
   Genes: k141_37_504

5. ATP pyridoxal 5'-phosphotransferase
   ATP + Pyridoxamine → ADP + Pyridoxamine 5'-phosphate + H+  (cytosol)
   Genes: k141_37_608

6. DTTP cytidine 5'-phosphotransferase
   Cytidine + DTTP ⇌ CMP + DTDP + H+  (cytosol)
   Genes: k141_44_366

7. CMP deaminase, EC 3.5.4.12
   CMP + H2O + H+ → Ammonium + UMP  (cytosol)
   Genes: k141_16_140 or k141_49_168

8. CTP synthase  NH3, EC 6.3.4.2
   ATP + Ammonium + UTP → ADP + CTP + 2 H+ + Phosphate  (cytosol)
   Genes: k141_14_131

9. Cytidine kinase (ATP)
   ATP + Cytidine → ADP + CMP + H+  (cytosol)
   Genes: k141_44_366

10. Cytidine kinase (GTP)
   Cytidine + GTP → CMP + GDP + H+  (cytosol)
   Genes: k141_44_366

11. Cytidylate kinase (dCMP,dGTP)
   Cytidine + DGTP ⇌ CMP + DGDP + H+  (cytosol)
   Genes: k141_44_366

12. DATP cytidine 5'-phosphotransferase
   Cytidine + DATP → CMP + DADP + H+  (cytosol)
   Genes: k141_44_366

13. DATP uridine 5'-phosphotransferase
   DATP + Uridine → DADP + UMP + H+  (cytosol)
   Genes: k141_44_366

14. DCTP cytidine 5'-phosphotransferase
   Cytidine + DCTP → CMP + DCDP + H+  (cytosol)
   Genes: k141_44_366

15. DGTP uridine 5'-phosphotransferase
   DGTP + Uridine → DGDP + UMP + H+  (cytosol)
   Genes: k141_44_366

16. Dihydoorotic acid dehydrogenase NAD
   (S)-Dihydroorotate + NAD+ → H+ + NADH + Orotate  (cytosol)
   Genes: k141_14_293 and k141_14_294

17. DTTP uridine 5'-phosphotransferase
   DTTP + Uridine → DTDP + UMP + H+  (cytosol)
   Genes: k141_44_366

18. DUTP cytidine 5'-phosphotransferase
   Cytidine + DUTP → CMP + DUDP + H+  (cytosol)
   Genes: k141_44_366

19. DUTP uridine 5'-phosphotransferase
   DUTP + Uridine → DUDP + UMP + H+  (cytosol)
   Genes: k141_44_366

20. Glutamyl-tRNA synthetase
   ATP + L-Glutamate + TRNA (Glu) → AMP + L-Glutamyl-tRNA(Glu) + Diphosphate  (cytosol)
   Genes: k141_20_62

21. 5-Methylcytosine aminohydrolase, EC 3.5.4.1
   5-Methylcytosine + H2O + H+ → Ammonium + Thymine  (cytosol)
   Genes: k141_17_422

22. Purine-nucleoside phosphorylase (Adenosine)
   Adenosine + Phosphate ⇌ Adenine + Alpha-D-Ribose 1-phosphate  (cytosol)
   Genes: k141_21_21

23. Purine-nucleoside phosphorylase (Deoxyadenosine)
   Deoxyadenosine + Phosphate ⇌ 2-Deoxy-D-ribose 1-phosphate + Adenine  (cytosol)
   Genes: k141_21_21

24. Deoxyuridine phosphorylase
   Deoxyuridine + Phosphate ⇌ 2-Deoxy-D-ribose 1-phosphate + Uracil  (cytosol)
   Genes: k141_21_21

25. Purine-nucleoside phosphorylase (Deoxyguanosine)
   Deoxyguanosine + Phosphate ⇌ 2-Deoxy-D-ribose 1-phosphate + Guanine  (cytosol)
   Genes: k141_21_21

26. Purine-nucleoside phosphorylase (Deoxyinosine)
   Deoxyinosine + Phosphate ⇌ 2-Deoxy-D-ribose 1-phosphate + Hypoxanthine  (cytosol)
   Genes: k141_21_21

27. Purine-nucleoside phosphorylase (Inosine)
   Inosine + Phosphate ⇌ Hypoxanthine + Alpha-D-Ribose 1-phosphate  (cytosol)
   Genes: k141_21_21

28. Purine-nucleoside phosphorylase (Xanthosine)
   Phosphate + Xanthosine ⇌ Alpha-D-Ribose 1-phosphate + Xanthine  (cytosol)
   Genes: k141_21_21

29. Pyrimidine-nucleoside phosphorylase (cytosine)
   Cytidine + Phosphate ⇌ Cytosine + Alpha-D-Ribose 1-phosphate  (cytosol)

30. Purine-nucleoside phosphorylase (Guanosine)
   Guanosine + Phosphate → Guanine + Alpha-D-Ribose 1-phosphate  (cytosol)
   Genes: k141_21_21

31. Thymidine kinase (ATP:thymidine)
   ATP + Thymidine → ADP + DTMP + H+  (cytosol)
   Genes: k141_17_371

32. UTP cytidine 5'-phosphotransferase
   Cytidine + UTP → CMP + UDP + H+  (cytosol)
   Genes: k141_44_366

33. DCTP uridine 5'-phosphotransferase
   DCTP + Uridine → DCDP + UMP + H+  (cytosol)
   Genes: k141_44_366

34. UTP uridine 5'-phosphotransferase
   Uridine + UTP → UDP + UMP + H+  (cytosol)
   Genes: k141_44_366

35. Uridine kinase (ATP:Uridine)
   ATP + Uridine → ADP + UMP + H+  (cytosol)
   Genes: k141_44_366

36. Uridine kinase (GTP:Uridine)
   GTP + Uridine → GDP + UMP + H+  (cytosol)
   Genes: k141_44_366

37. Uridine kinase (ITP:Uridine)
   ITP + Uridine → IDP + UMP + H+  (cytosol)
   Genes: k141_44_366

38. ITP cytidine 5'-phosphotransferase
   Cytidine + ITP → CMP + IDP + H+  (cytosol)
   Genes: k141_40_165

39. Deoxyuridine kinase (ATP:Deoxyuridine)
   ATP + Deoxyuridine → ADP + DUMP + H+  (cytosol)
   Genes: k141_17_371

40. 5'-nucleotidase (dUMP)
   DUMP + H2O → Deoxyuridine + Phosphate  (cytosol)
   Genes: k141_17_290 or k141_17_371

Subsystem: Nucleotide Metabolism